Methane metabolism in Dorea longicatena
Subsystem of Dorea_longicatena (ChildrenGutMicrobialGEMs), a genome-scale metabolic model of Dorea longicatena. It holds 3 reactions.

reaction | equation | compartment | EC | gene rule | PMID
rxn00786: D-Fructose-1,6-bisphosphate D-glyceraldehyde-3-phosphate-lyase | D-fructose-1,6-bisphosphate <-> Glyceraldehyde3-phosphate + Glycerone-phosphate | cyrosol | 4.1.2.13 | - | -
rxn00545: ATP:D-fructose-6-phosphate 1-phosphotransferase | ATP + D-fructose-6-phosphate <-> ADP + D-fructose-1,6-bisphosphate | cyrosol | 2.7.1.11 | - | -
rxn00549: D-Fructose-1,6-bisphosphate 1-phosphohydrolase | H2O + D-fructose-1,6-bisphosphate -> H+ + Phosphate + D-fructose-6-phosphate | cyrosol | 3.1.3.11 | - | -